Nucleotide metabolism - Sulfurimonas sediminis
KEGG pathway ssei01232
Organism: Sulfurimonas sediminis (Prokaryotes > Bacteria > Campylobacterota > Sulfurimonas)
Genes are placed on KEGG's reference pathway by orthology. The organism may not use every step.
Class: Pathway map

[Deoxyribonucleotide biosynthesis, ADP/GDP/CDP/UDP => dATP/dGTP/dCTP/dUTP (module M00053, complete in this genome)]
1. ADP => dADP. dADP + Thioredoxin disulfide + H2O <=> Thioredoxin + ADP (R02017, EC 1.17.4.1). Catalysed by ribonucleoside-diphosphate reductase alpha chain: FJR45_12200; ribonucleoside-diphosphate reductase beta chain: FJR45_00040.
2. dADP <=> dATP. ATP + dADP <=> ADP + dATP (R01137, EC 2.7.4.6). Catalysed by nucleoside-diphosphate kinase: FJR45_02780.
3. New starting compound: GDP => dGDP. dGDP + Thioredoxin disulfide + H2O <=> GDP + Thioredoxin (R02019, EC 1.17.4.1). Catalysed by ribonucleoside-diphosphate reductase alpha chain: FJR45_12200; ribonucleoside-diphosphate reductase beta chain: FJR45_00040.
4. dGDP <=> dGTP. ATP + dGDP <=> ADP + dGTP (R01857, EC 2.7.4.6). Catalysed by nucleoside-diphosphate kinase: FJR45_02780.
5. New starting compound: CDP => dCDP. dCDP + Thioredoxin disulfide + H2O <=> Thioredoxin + CDP (R02024, EC 1.17.4.1). Catalysed by ribonucleoside-diphosphate reductase alpha chain: FJR45_12200; ribonucleoside-diphosphate reductase beta chain: FJR45_00040.
6. dCDP <=> dCTP. ATP + dCDP <=> ADP + dCTP (R02326, EC 2.7.4.6). Catalysed by nucleoside-diphosphate kinase: FJR45_02780.
7. New starting compound: UDP <=> dUDP. dUDP + Thioredoxin disulfide + H2O <=> Thioredoxin + UDP (R02018, EC 1.17.4.1). Catalysed by ribonucleoside-diphosphate reductase alpha chain: FJR45_12200; ribonucleoside-diphosphate reductase beta chain: FJR45_00040.
8. dUDP <=> dUTP. ATP + dUDP <=> ADP + dUTP (R02331, EC 2.7.4.6). Catalysed by nucleoside-diphosphate kinase: FJR45_02780.

[Guanine ribonucleotide biosynthesis, IMP => GDP,GTP (module M00050, complete in this genome)]
1. IMP => Xanthosine 5'-phosphate. IMP + NAD+ + H2O <=> Xanthosine 5'-phosphate + NADH + H+ (R01130, EC 1.1.1.205). Catalysed by IMP dehydrogenase: guaB (FJR45_08555).
2. Xanthosine 5'-phosphate => GMP. ATP + Xanthosine 5'-phosphate + Ammonia <=> AMP + Diphosphate + GMP (R01230, EC 6.3.5.2). Catalysed by GMP synthase (glutamine-hydrolysing): guaA (FJR45_11055). Alternatively: ATP + Xanthosine 5'-phosphate + L-Glutamine + H2O <=> AMP + Diphosphate + GMP + L-Glutamate (R01231, EC 6.3.5.2). Catalysed by GMP synthase (glutamine-hydrolysing): guaA.
3. GMP <=> GDP. ATP + GMP <=> ADP + GDP (R00332, EC 2.7.4.8). Catalysed by guanylate kinase: FJR45_02365.
4. GDP <=> GTP. ATP + GDP <=> ADP + GTP (R00330, EC 2.7.4.6). Catalysed by nucleoside-diphosphate kinase: FJR45_02780.

[Pyrimidine ribonucleotide biosynthesis, UMP => UDP/UTP,CDP/CTP (module M00052, complete in this genome)]
1. UMP <=> UDP. ATP + UMP <=> ADP + UDP (R00158, EC 2.7.4.22). Catalysed by uridylate kinase: FJR45_08840.
2. UDP <=> UTP. ATP + UDP <=> ADP + UTP (R00156, EC 2.7.4.6). Catalysed by nucleoside-diphosphate kinase: FJR45_02780.
3. UTP => CTP. ATP + UTP + Ammonia <=> ADP + Orthophosphate + CTP (R00571, EC 6.3.4.2). Catalysed by CTP synthase: FJR45_12135. Alternatively: ATP + UTP + L-Glutamine + H2O <=> ADP + Orthophosphate + CTP + L-Glutamate (R00573, EC 6.3.4.2). Catalysed by CTP synthase: FJR45_12135.
4. CTP <=> CDP. ATP + CDP <=> ADP + CTP (R00570, EC 2.7.4.6). Catalysed by nucleoside-diphosphate kinase: FJR45_02780.

[Pyrimidine deoxyribonucleotide biosynthesis, UDP => dTTP (module M00938, partly present)]
1. UDP <=> dUDP. Reaction R02018 (FJR45_12200, FJR45_00040), as in step 7 of module M00053.
2. dUDP <=> dUTP. Reaction R02331 (FJR45_02780), as in step 8 of module M00053.
3. dUTP => dUMP. Reaction R02100. No gene is listed for this step.
4. dUMP => dTMP. 5,10-Methylenetetrahydrofolate + dUMP + NADPH + H+ <=> Tetrahydrofolate + dTMP + NADP+ (R06613, EC 2.1.1.148). Catalysed by thymidylate synthase (FAD): FJR45_00070.
5. dTMP => dTDP. ATP + dTMP <=> ADP + dTDP (R02094, EC 2.7.4.9). Catalysed by dTMP kinase: FJR45_06755.
6. dTDP <=> dTTP. ATP + dTDP <=> ADP + dTTP (R02093, EC 2.7.4.6). Catalysed by nucleoside-diphosphate kinase: FJR45_02780.

[Adenine ribonucleotide degradation, AMP => Urate (module M00958, partly present)]
1. AMP => IMP. Reaction R00181. No gene is listed for this step.
2. IMP => Inosine. IMP + H2O <=> Inosine + Orthophosphate (R01126, EC 3.1.3.5). Catalysed by 5'/3'-nucleotidase: surE (FJR45_03375).
3. From the substrate of step 1: AMP => Adenosine. AMP + H2O <=> Adenosine + Orthophosphate (R00183, EC 3.1.3.5). Catalysed by 5'/3'-nucleotidase: surE.
4. Adenosine => Inosine. Adenosine + H2O <=> Inosine + Ammonia (R01560, EC 3.5.4.4). Catalysed by purine-nucleoside/S-methyl-5'-thioadenosine phosphorylase / adenosine deaminase: pgeF (FJR45_09345).
5. Inosine <=> Hypoxanthine. Inosine + Orthophosphate <=> Hypoxanthine + alpha-D-Ribose 1-phosphate (R01863, EC 2.4.2.1). Catalysed by purine-nucleoside/S-methyl-5'-thioadenosine phosphorylase / adenosine deaminase: pgeF; purine/pyrimidine-nucleoside phosphorylase: FJR45_12220.
6. Hypoxanthine => Xanthine. Reaction R01768 or R01769. No gene is listed for this step.
7. Xanthine => Urate. Reaction R02103 or R02107. No gene is listed for this step.

[Adenine ribonucleotide biosynthesis, IMP => ADP,ATP (module M00049, partly present)]
1. IMP => N6-(1,2-Dicarboxyethyl)-AMP. Reaction R01135. No gene is listed for this step.
2. N6-(1,2-Dicarboxyethyl)-AMP => AMP. N6-(1,2-Dicarboxyethyl)-AMP <=> Fumarate + AMP (R01083, EC 4.3.2.2). Catalysed by adenylosuccinate lyase: FJR45_12195.
3. AMP <=> ADP. ATP + AMP <=> 2 ADP (R00127, EC 2.7.4.3). Catalysed by adenylate kinase: FJR45_06080, FJR45_06090.
4. ADP <=> ATP. ATP + NDP <=> ADP + Nucleoside triphosphate (R00331, EC 2.7.4.6). Catalysed by nucleoside-diphosphate kinase: FJR45_02780.

[Guanine ribonucleotide degradation, GMP => Urate (module M00959, partly present)]
1. GMP => Guanosine. GMP + H2O <=> Guanosine + Orthophosphate (R01227, EC 3.1.3.5). Catalysed by 5'/3'-nucleotidase: surE.
2. Guanosine <=> Guanine. Guanosine + Orthophosphate <=> Guanine + alpha-D-Ribose 1-phosphate (R02147, EC 2.4.2.1). Catalysed by purine-nucleoside/S-methyl-5'-thioadenosine phosphorylase / adenosine deaminase: pgeF; purine/pyrimidine-nucleoside phosphorylase: FJR45_12220.
3. Guanine => Xanthine. Reaction R01676. No gene is listed for this step.
4. Xanthine => Urate. Reaction R02103 or R02107. No gene is listed for this step.

[Further reactions]
- Adenine <=> AMP. AMP + Diphosphate <=> Adenine + 5-Phospho-alpha-D-ribose 1-diphosphate (R00190, EC 2.4.2.7). Catalysed by adenine phosphoribosyltransferase: FJR45_05920.
- dGTP => Deoxyguanosine. dGTP + H2O <=> Deoxyguanosine + Triphosphate (R01856, EC 3.1.5.1). Catalysed by dGTPase: dgt (FJR45_00085).
- dGMP => Deoxyguanosine. dGMP + H2O <=> Deoxyguanosine + Orthophosphate (R01968, EC 3.1.3.5). Catalysed by 5'/3'-nucleotidase: surE.
- Guanine => GMP. GMP + Diphosphate <=> Guanine + 5-Phospho-alpha-D-ribose 1-diphosphate (R01229, EC 2.4.2.22). Catalysed by xanthine phosphoribosyltransferase: FJR45_02170.
- dGMP <=> dGDP. ATP + dGMP <=> ADP + dGDP (R02090, EC 2.7.4.8). Catalysed by guanylate kinase: FJR45_02365.
- UMP => Uridine. UMP + H2O <=> Uridine + Orthophosphate (R00963, EC 3.1.3.5). Catalysed by 5'/3'-nucleotidase: surE.
- Uridine <=> Uracil. Uridine + Orthophosphate <=> Uracil + alpha-D-Ribose 1-phosphate (R01876, EC 2.4.2.2). Catalysed by purine/pyrimidine-nucleoside phosphorylase: FJR45_12220.
- CMP => Cytidine. CMP + H2O <=> Cytidine + Orthophosphate (R00511, EC 3.1.3.5). Catalysed by 5'/3'-nucleotidase: surE.
- Cytidine <=> Cytosine. Cytidine + Orthophosphate <=> Cytosine + alpha-D-Ribose 1-phosphate (R02296, EC 2.4.2.2). Catalysed by purine/pyrimidine-nucleoside phosphorylase: FJR45_12220.
- dCMP => dUMP. dCMP + H2O <=> dUMP + Ammonia (R01663, EC 3.5.4.12). Catalysed by dCMP deaminase: FJR45_11480.
- dUMP => dUDP. ATP + dUMP <=> ADP + dUDP (R02098, EC 2.7.4.9). Catalysed by dTMP kinase: FJR45_06755.
- dUMP => Deoxyuridine. dUMP + H2O <=> Deoxyuridine + Orthophosphate (R02102, EC 3.1.3.5). Catalysed by 5'/3'-nucleotidase: surE.
- dCMP => Deoxycytidine. dCMP + H2O <=> Deoxycytidine + Orthophosphate (R01664, EC 3.1.3.5). Catalysed by 5'/3'-nucleotidase: surE.
- dTMP => Thymidine. dTMP + H2O <=> Thymidine + Orthophosphate (R01569, EC 3.1.3.5). Catalysed by 5'/3'-nucleotidase: surE.
- Thymidine <=> Thymine. Thymidine + Orthophosphate <=> Thymine + 2-Deoxy-D-ribose 1-phosphate (R01570, EC 2.4.2.2). Catalysed by purine/pyrimidine-nucleoside phosphorylase: FJR45_12220.
- dTTP => dTMP. dTTP + H2O <=> dTMP + Diphosphate (R11323, EC 3.6.1.-). Catalysed by nucleoside triphosphate pyrophosphatase: FJR45_10640.
- Adenosine <=> Adenine. Adenosine + Orthophosphate <=> Adenine + alpha-D-Ribose 1-phosphate (R01561, EC 2.4.2.1). Catalysed by purine-nucleoside/S-methyl-5'-thioadenosine phosphorylase / adenosine deaminase: pgeF; purine/pyrimidine-nucleoside phosphorylase: FJR45_12220.
- Xanthine => Xanthosine 5'-phosphate. Xanthosine 5'-phosphate + Diphosphate <=> Xanthine + 5-Phospho-alpha-D-ribose 1-diphosphate (R02142, EC 2.4.2.22). Catalysed by xanthine phosphoribosyltransferase: FJR45_02170.
- Xanthosine 5'-phosphate => Xanthosine. Xanthosine 5'-phosphate + H2O <=> Xanthosine + Orthophosphate (R02719, EC 3.1.3.5). Catalysed by 5'/3'-nucleotidase: surE.
- Xanthosine <=> Xanthine. Xanthosine + Orthophosphate <=> Xanthine + alpha-D-Ribose 1-phosphate (R02297, EC 2.4.2.1). Catalysed by purine/pyrimidine-nucleoside phosphorylase: FJR45_12220.
- ATP => dATP. ATP + Formate <=> dATP + CO2 + H2O (R11634, EC 1.1.98.6). Catalysed by ribonucleoside-triphosphate reductase (formate): FJR45_01680.
- GTP => dGTP. GTP + Formate <=> dGTP + CO2 + H2O (R11633, EC 1.1.98.6). Catalysed by ribonucleoside-triphosphate reductase (formate): FJR45_01680.
- UTP => UMP. UTP + H2O <=> UMP + Diphosphate (R00662, EC 3.6.1.-). Catalysed by nucleoside triphosphate pyrophosphatase: FJR45_10640.
- UTP => dUTP. UTP + Formate <=> dUTP + CO2 + H2O (R11635, EC 1.1.98.6). Catalysed by ribonucleoside-triphosphate reductase (formate): FJR45_01680.
- CTP => CMP. CTP + H2O <=> CMP + Diphosphate (R00515, EC 3.6.1.-). Catalysed by nucleoside triphosphate pyrophosphatase: FJR45_10640.
- CTP => dCTP. CTP + Formate <=> dCTP + CO2 + H2O (R11636, EC 1.1.98.6). Catalysed by ribonucleoside-triphosphate reductase (formate): FJR45_01680.
- XTP => Xanthosine 5'-phosphate. XTP + H2O <=> Xanthosine 5'-phosphate + Diphosphate (R02720, EC 3.6.1.66). Catalysed by XTP/dITP diphosphohydrolase: rdgB (FJR45_11210).
- dIDP <=> dITP. ATP + dIDP <=> ADP + dITP (R03530, EC 2.7.4.6). Catalysed by nucleoside-diphosphate kinase: FJR45_02780.
- dITP => 2'-Deoxyinosine 5'-phosphate. dITP + H2O <=> 2'-Deoxyinosine 5'-phosphate + Diphosphate (R03531, EC 3.6.1.66). Catalysed by XTP/dITP diphosphohydrolase: rdgB.
- 2'-Deoxyinosine 5'-phosphate => Deoxyinosine. 2'-Deoxyinosine 5'-phosphate + H2O <=> Deoxyinosine + Orthophosphate (R12958, EC 3.1.3.5). Catalysed by 5'/3'-nucleotidase: surE.
- IDP <=> ITP. ATP + IDP <=> ADP + ITP (R00722, EC 2.7.4.6). Catalysed by nucleoside-diphosphate kinase: FJR45_02780.
- dAMP <=> dADP. ATP + dAMP <=> ADP + dADP (R01547, EC 2.7.4.3). Catalysed by adenylate kinase: FJR45_06080, FJR45_06090.
- dAMP => Deoxyadenosine. dAMP + H2O <=> Deoxyadenosine + Orthophosphate (R02088, EC 3.1.3.5). Catalysed by 5'/3'-nucleotidase: surE.

[Modules complete in this genome]
- Guanine ribonucleotide biosynthesis, IMP => GDP,GTP (M00050)
- Pyrimidine ribonucleotide biosynthesis, UMP => UDP/UTP,CDP/CTP (M00052)
- Deoxyribonucleotide biosynthesis, ADP/GDP/CDP/UDP => dATP/dGTP/dCTP/dUTP (M00053)
